One subsystem of Path2Models BMID000000142039, a genome-scale metabolic model of Renibacterium salmoninarum (strain ATCC 33209 / DSM 20767 / JCM 11484 / NBRC 15589 / NCIMB 2235): 9 reactions and 9 genes.
The model assigns no subsystems; reactions are grouped by the KEGG pathway of their KEGG reaction, so a group may be only a fragment of its pathway. Arrows are two-way because the pipeline did not curate directions.

- D-xylulose 5-phosphate(2-) <=> D-ribulose 5-phosphate(2-) in the intracellular. D-Ribulose-5-phosphate 3-epimerase (EC 5.1.3.1), encoded by RSal33209_2351 or MetaCyc_GHX1_2351_MONOMER. KEGG R01529.
- H(+) + diphosphate(3-) + UDP-D-glucose(2-) <=> H(+) + UTP (3-) + alpha-D-glucose 1-phosphate(2-) in the intracellular. UTP:alpha-D-glucose-1-phosphate uridylyltransferase (EC 2.7.7.9), encoded by RSal33209_1750 or MetaCyc_GHX1_1750_MONOMER. KEGG R00289.
- D-glucopyranuronate <=> D-fructuronate in the intracellular. D-glucuronate aldose-ketose-isomerase (EC 5.3.1.12), encoded by RSal33209_3421. KEGG R01482.
- H(+) + NADH(2-) + D-fructuronate <=> D-mannonate + NAD(+) in the intracellular. D-Mannonate:NAD+ 5-oxidoreductase (EC 1.1.1.57), encoded by RSal33209_3419. KEGG R02454.
- H2O + 2-dehydro-3-deoxy-D-gluconate <=> D-mannonate in the intracellular. D-mannonate hydro-lyase (EC 4.2.1.8), no gene assigned. KEGG R05606.
- H2O + UDP-D-glucose(2-) + 2 NAD(+) <=> 3 H(+) + 2 NADH(2-) + UDP-alpha-D-glucuronate(3-) in the intracellular. UDP-glucose:NAD+ 6-oxidoreductase (EC 1.1.1.22), encoded by RSal33209_2984 or MetaCyc_GHX1_2984_MONOMER. KEGG R00286.
- D-Tagaturonate <=> alpha-D-galacturonate in the intracellular. D-Galacturonate aldose-ketose-isomerase (EC 5.3.1.12), encoded by RSal33209_3421. KEGG R01983.
- H2O + NADP(+) + 2,5-dioxopentanoate <=> 2 H(+) + 2-oxoglutarate + NADPH in the intracellular. 2,5-dioxopentanoate:NADP+ 5-oxidoreductase (EC 1.2.1.-, 1.2.1.26, 1.2.1.3), encoded by RSal33209_0599. KEGG R00264.
- H2O + 2-dehydro-3-deoxy-D-gluconate <=> D-altronate in the intracellular. D-altronate hydro-lyase (2-dehydro-3-deoxy-D-gluconate-forming) (EC 4.2.1.7), no gene assigned. KEGG R01540.

Genes: RSal33209_2351, MetaCyc_GHX1_2351_MONOMER, RSal33209_1750, MetaCyc_GHX1_1750_MONOMER, RSal33209_2984, MetaCyc_GHX1_2984_MONOMER, RSal33209_3421, RSal33209_3419, RSal33209_0599

Subsystem: Pentose and glucuronate interconversions